# Metabolic pathways - Pseudomonas syringae pv. syringae B728a (part 6 of 9)
KEGG pathway psb01100
Organism: Pseudomonas syringae pv. syringae B728a (Prokaryotes > Bacteria > other Gammaproteobacteria > Pseudomonas)
The steps and any description are KEGG's general ones. This genome's genes are matched to them by orthology.

[GABA biosynthesis, eukaryotes, putrescine => GABA (module M00135, partly present)]
2) N-Acetylputrescine <=> N4-Acetylaminobutanal. N-Acetylputrescine + H2O + Oxygen <=> N4-Acetylaminobutanal + Ammonia + Hydrogen peroxide (R04025, EC 1.4.3.4). Catalysed by monoamine oxidase: Psyr_0455, Psyr_2888.
3) N4-Acetylaminobutanal <=> 4-Acetamidobutanoate. N4-Acetylaminobutanal + NAD+ + H2O <=> 4-Acetamidobutanoate + NADH + H+ (R05050, EC 1.2.1.3). Catalysed by aldehyde dehydrogenase (NAD+): Psyr_3402, Psyr_3524.
4) 4-Acetamidobutanoate <=> 4-Aminobutanoate. Reaction R01987. No gene is listed for this step.

[Assimilatory nitrate reduction, nitrate => ammonia (module M00531, partly present)]
1) Nitrate <=> Nitrite. Nitrite + Acceptor + H2O <=> Nitrate + Reduced acceptor (R00798, EC 1.7.99.-). Catalysed by assimilatory nitrate reductase catalytic subunit: Psyr_2099.
2) Nitrite <=> Ammonia. Ammonia + 3 NAD+ + 2 H2O <=> Nitrite + 3 NADH + 3 H+ (R00787, EC 1.7.1.15). Catalysed by nitrite reductase (NADH) large subunit: Psyr_2100, Psyr_3099; nitrite reductase (NADH) small subunit: Psyr_3100.

[Glycogen degradation, glycogen => glucose-6P (module M00855, partly present)]
1) Starch <=> D-Glucose 1-phosphate. Starch + Orthophosphate <=> Amylose + D-Glucose 1-phosphate (R02111, EC 2.4.1.1). Catalysed by glycogen phosphorylase: Psyr_0374; 4-alpha-glucanotransferase: Psyr_2994.
2) D-Glucose 1-phosphate <=> D-Glucose 6-phosphate (R08639, EC 5.4.2.2). Catalysed by phosphoglucomutase: Psyr_2908; phosphomannomutase / phosphoglucomutase: Psyr_0219.

[GDP-DDmanHep biosynthesis, sedoheptulose-7P => GDP-DDmanHep (module M01028, partly present)]
1) Sedoheptulose 7-phosphate <=> D-glycero-alpha-D-manno-Heptose 7-phosphate (R09769, EC 5.3.1.28). Catalysed by D-sedoheptulose 7-phosphate isomerase: Psyr_4115.
2) D-glycero-alpha-D-manno-Heptose 7-phosphate <=> D-glycero-alpha-D-manno-Heptose 1,7-bisphosphate. Reaction R09770. No gene is listed for this step.
3) D-glycero-alpha-D-manno-Heptose 1,7-bisphosphate <=> D-glycero-alpha-D-manno-Heptose 1-phosphate. D-glycero-alpha-D-manno-Heptose 1,7-bisphosphate + H2O <=> D-glycero-alpha-D-manno-Heptose 1-phosphate + Orthophosphate (R09771, EC 3.1.3.83). Catalysed by D-glycero-D-manno-heptose 1,7-bisphosphate phosphatase: Psyr_0010.
4) D-glycero-alpha-D-manno-Heptose 1-phosphate <=> GDP-D-glycero-alpha-D-manno-heptose. Reaction R09772. No gene is listed for this step.

[Further reactions]
  3-Hydroxypropionyl-CoA <=> Propenoyl-CoA. 3-Hydroxypropionyl-CoA <=> Propenoyl-CoA + H2O (R03045, EC 4.2.1.17). Catalysed by enoyl-CoA hydratase: Psyr_3030; 3-hydroxyacyl-CoA dehydrogenase / enoyl-CoA hydratase / 3-hydroxybutyryl-CoA epimerase / enoyl-CoA isomerase: Psyr_3290.
  Propenoyl-CoA <=> Propanoyl-CoA. Propanoyl-CoA + NADP+ <=> Propenoyl-CoA + NADPH + H+ (R00919, EC 1.3.1.-). Catalysed by acrylyl-CoA reductase (NADPH): Psyr_2753.
  Propanoyl-CoA <=> (S)-Methylmalonyl-CoA. ATP + Propanoyl-CoA + HCO3- <=> ADP + Orthophosphate + (S)-Methylmalonyl-CoA (R01859, EC 6.4.1.3). Catalysed by acetyl-CoA/propionyl-CoA/long-chain acyl-CoA carboxylase, biotin carboxylase, biotin carboxyl carrier protein: Psyr_0500.
  (3S)-Citramalyl-CoA <=> Acetyl-CoA + Pyruvate (R00237, EC 4.1.3.25). Catalysed by (S)-citramalyl-CoA lyase: Psyr_2171.
  4-Hydroxy-2-oxopentanoate <=> Pyruvate + Acetaldehyde. Acetaldehyde + Pyruvate <=> 4-Hydroxy-2-oxopentanoate (R00750, EC 4.1.3.39). Catalysed by 4-hydroxy 2-oxovalerate aldolase: Psyr_3072.
  3-Oxo-OPC8-CoA <=> OPC6-CoA. OPC6-CoA + Acetyl-CoA <=> CoA + 3-Oxo-OPC8-CoA (R07891, EC 2.3.1.16). Catalysed by acetyl-CoA acyltransferase: Psyr_3289.
  3-Oxo-OPC6-CoA <=> OPC4-CoA. OPC4-CoA + Acetyl-CoA <=> CoA + 3-Oxo-OPC6-CoA (R07895, EC 2.3.1.16). Catalysed by acetyl-CoA acyltransferase: Psyr_3289.
  3-Oxo-OPC4-CoA <=> (+)-7-Isojasmonic acid CoA. (+)-7-Isojasmonic acid CoA + Acetyl-CoA <=> CoA + 3-Oxo-OPC4-CoA (R07899, EC 2.3.1.16). Catalysed by acetyl-CoA acyltransferase: Psyr_3289.
  (R)-3-Hydroxybutanoyl-CoA <=> Crotonoyl-CoA. (R)-3-Hydroxybutanoyl-CoA <=> Crotonoyl-CoA + H2O (R03027, EC 4.2.1.55). Catalysed by 3-hydroxybutyryl-CoA dehydratase: Psyr_3838.
  2-Oxoglutarate <=> L-Glutamate. L-Glutamate + NADP+ + H2O <=> 2-Oxoglutarate + Ammonia + NADPH + H+ (R00248, EC 1.4.1.13). Catalysed by glutamate synthase (NADPH) large chain: gltB (Psyr_0411); glutamate synthase (NADPH) small chain: gltD (Psyr_0412).
  D-Erythrose 4-phosphate + Glycerone phosphate <=> Sedoheptulose 1,7-bisphosphate. Sedoheptulose 1,7-bisphosphate <=> Glycerone phosphate + D-Erythrose 4-phosphate (R01829, EC 4.1.2.13). Catalysed by fructose-bisphosphate aldolase, class II: Psyr_4787.
  trans-Anhydromevalonate 5-phosphate <=> Isopentenyl phosphate. trans-Anhydromevalonate 5-phosphate <=> Isopentenyl phosphate + CO2 (R12895, EC 4.1.1.126). Catalysed by flavin prenyltransferase: Psyr_0631.
  Phosphoenolpyruvate <=> Pyruvate. ATP + Pyruvate <=> ADP + Phosphoenolpyruvate (R00200, EC 2.7.1.40). Catalysed by pyruvate kinase: Psyr_4029.
  1,4-Dihydroxy-2-naphthoyl-CoA <=> 1,4-Dihydroxy-2-naphthoate. 1,4-Dihydroxy-2-naphthoyl-CoA + H2O <=> 1,4-Dihydroxy-2-naphthoate + CoA (R07262, EC 3.1.2.28). Catalysed by 1,4-dihydroxy-2-naphthoyl-CoA hydrolase: Psyr_2025.
  Hydroxypyruvate <=> D-Glycerate. D-Glycerate + NAD+ <=> Hydroxypyruvate + NADH + H+ (R01388, EC 1.1.1.81). Catalysed by glyoxylate/hydroxypyruvate/2-ketogluconate reductase: Psyr_1043; glyoxylate/hydroxypyruvate reductase: Psyr_0147.
  D-Glycerate <=> 2-Phospho-D-glycerate. D-Glycerate + ATP <=> 2-Phospho-D-glycerate + ADP (R08572, EC 2.7.1.165). Catalysed by glycerate 2-kinase: Psyr_3115.
  2-Phosphoglycolate <=> Glycolate. 2-Phosphoglycolate + H2O <=> Glycolate + Orthophosphate (R01334, EC 3.1.3.18). Catalysed by phosphoglycolate phosphatase: Psyr_1640, Psyr_4610.
  Glycolate + Oxygen <=> Glyoxylate + Hydrogen peroxide (R00475, EC 1.1.3.15). Catalysed by glycolate dehydrogenase FAD-linked subunit: Psyr_3331; glycolate dehydrogenase FAD-binding subunit: Psyr_3332; glycolate dehydrogenase iron-sulfur subunit: Psyr_3333.
  Glyoxylate + L-Glutamate <=> 2-Oxoglutarate + Glycine. Glycine + 2-Oxoglutarate <=> Glyoxylate + L-Glutamate (R00372, EC 2.6.1.-). Catalysed by 2-aminoadipate transaminase: Psyr_1841.
  Glyoxylate <=> Glycine. L-Alanine + Glyoxylate <=> Pyruvate + Glycine (R00369, EC 2.6.1.-). Catalysed by 2-aminoadipate transaminase: Psyr_1841.
  Hydroxypyruvate <=> D-Glycerate. D-Glycerate + NADP+ <=> Hydroxypyruvate + NADPH + H+ (R01392, EC 1.1.1.79, 1.1.1.81). Catalysed by glyoxylate/hydroxypyruvate/2-ketogluconate reductase: Psyr_1043; glyoxylate/hydroxypyruvate reductase: Psyr_0147.
  Uridine <=> alpha-D-Ribose 1-phosphate. Uridine + Orthophosphate <=> Uracil + alpha-D-Ribose 1-phosphate (R01876, EC 2.4.2.2). Catalysed by purine/pyrimidine-nucleoside phosphorylase: Psyr_1831.
  Demethylmenaquinol <=> Menaquinol. Demethylmenaquinol + S-Adenosyl-L-methionine <=> Menaquinol + S-Adenosyl-L-homocysteine (R09736, EC 2.1.1.163). Catalysed by demethylmenaquinone methyltransferase / 2-methoxy-6-polyprenyl-1,4-benzoquinol methylase: Psyr_0389.
  D-Xylulose <=> D-Xylulose 5-phosphate. ATP + D-Xylulose <=> ADP + D-Xylulose 5-phosphate (R01639, EC 2.7.1.17). Catalysed by xylulokinase: Psyr_2435.
  p-Tolualdehyde <=> Toluate. p-Tolualdehyde + NADP+ + H2O <=> Toluate + NADPH + H+ (R05289, EC 1.2.1.28). Catalysed by benzaldehyde dehydrogenase (NAD): Psyr_2734.
  2-Methylbenzaldehyde <=> o-Toluate. 2-Methylbenzaldehyde + NADP+ + H2O <=> o-Toluate + NADPH + H+ (R05663, EC 1.2.1.28). Catalysed by benzaldehyde dehydrogenase (NAD): Psyr_2734.
  3-Methylbenzaldehyde <=> m-Methylbenzoate. 3-Methylbenzaldehyde + NADP+ + H2O <=> m-Methylbenzoate + NADPH + H+ (R05664, EC 1.2.1.28). Catalysed by benzaldehyde dehydrogenase (NAD): Psyr_2734.
  5-Carboxy-2-pentenoyl-CoA <=> (3S)-3-Hydroxyadipyl-CoA. 5-Carboxy-2-pentenoyl-CoA + H2O <=> (3S)-3-Hydroxyadipyl-CoA (R06942, EC 4.2.1.17). Catalysed by enoyl-CoA hydratase: Psyr_3030; 3-hydroxyacyl-CoA dehydrogenase / enoyl-CoA hydratase / 3-hydroxybutyryl-CoA epimerase / enoyl-CoA isomerase: Psyr_3290.
  (3S)-3-Hydroxyadipyl-CoA <=> 3-Oxoadipyl-CoA. (3S)-3-Hydroxyadipyl-CoA + NAD+ <=> 3-Oxoadipyl-CoA + NADH + H+ (R06941, EC 1.1.1.35). Catalysed by 3-hydroxyacyl-CoA dehydrogenase / enoyl-CoA hydratase / 3-hydroxybutyryl-CoA epimerase / enoyl-CoA isomerase: Psyr_3290.
  3-Oxoadipyl-CoA <=> Succinyl-CoA. Succinyl-CoA + Acetyl-CoA <=> CoA + 3-Oxoadipyl-CoA (R00829, EC 2.3.1.16). Catalysed by acetyl-CoA acyltransferase: Psyr_3289.
  Coproporphyrin III <=> Fe-coproporphyrin III. Fe-coproporphyrin III + 2 H+ <=> Coproporphyrin III + Fe2+ (R11329, EC 4.99.1.9). Catalysed by protoporphyrin/coproporphyrin ferrochelatase: Psyr_0967.
  Pyruvate <=> L-Alanine. L-Alanine + 2-Oxoglutarate <=> Pyruvate + L-Glutamate (R00258, EC 2.6.1.2). Catalysed by alanine-synthesizing transaminase: Psyr_3615.
  N-Acetyl-L-citrulline <=> L-Citrulline. N-Acetyl-L-citrulline + H2O <=> Acetate + L-Citrulline (R09107, EC 3.5.1.16). Catalysed by acetylornithine deacetylase: Psyr_0150, Psyr_0253.
  Indoleglycerol phosphate <=> Indole. Indoleglycerol phosphate <=> Indole + D-Glyceraldehyde 3-phosphate (R02340, EC 4.2.1.20). Catalysed by tryptophan synthase alpha chain: Psyr_0033; tryptophan synthase beta chain: Psyr_0034.
  Acetyl phosphate <=> Acetyl-CoA. Acetyl-CoA + Orthophosphate <=> CoA + Acetyl phosphate (R00230, EC 2.3.1.8). Catalysed by phosphate acetyltransferase: Psyr_1007.
  Acetate <=> Acetyl-CoA. ATP + Acetate + CoA <=> AMP + Diphosphate + Acetyl-CoA (R00235, EC 6.2.1.1). Catalysed by acetyl-CoA synthetase: Psyr_3572.
  L-Gulonate <=> L-Gulono-1,4-lactone. L-Gulono-1,4-lactone + H2O <=> L-Gulonate (R02933, EC 3.1.1.17). Catalysed by gluconolactonase: Psyr_0764, Psyr_2235.
  5,10-Methylenetetrahydrofolate <=> 5-Methyltetrahydrofolate. 5-Methyltetrahydrofolate + NAD+ <=> 5,10-Methylenetetrahydrofolate + NADH + H+ (R07168, EC 1.5.1.54). Catalysed by methylenetetrahydrofolate reductase (NADH): Psyr_0459.
  L-4-Hydroxyphenylglycine + L-Arginine + L-Serine <=> Nocardicin G. 5 ATP + 3 L-4-Hydroxyphenylglycine + L-Arginine + L-Serine + H2O <=> 5 AMP + 5 Diphosphate + Nocardicin G + L-4-Hydroxyphenylglycyl-L-arginine (R10880). Catalysed by MbtH protein: Psyr_1947.
  2-Dehydro-3-deoxy-D-gluconate <=> 2-Dehydro-3-deoxy-6-phospho-D-gluconate. ATP + 2-Dehydro-3-deoxy-D-gluconate <=> ADP + 2-Dehydro-3-deoxy-6-phospho-D-gluconate (R01541, EC 2.7.1.45). Catalysed by 2-dehydro-3-deoxygluconokinase: Psyr_2510.
  O-Phospho-L-serine <=> N-[(2S)-2-Amino-2-carboxyethyl]-L-glutamate. O-Phospho-L-serine + L-Glutamate <=> N-[(2S)-2-Amino-2-carboxyethyl]-L-glutamate + Orthophosphate (R11705, EC 2.5.1.140). Catalysed by N-(2-amino-2-carboxyethyl)-L-glutamate synthase: Psyr_2745.
  2-[(2-Aminoethylcarbamoyl)methyl]-2-hydroxybutanedioate <=> 2-[(L-Alanin-3-ylcarbamoyl)methyl]-3-(2-aminoethylcarbamoyl)-2-hydroxypropanoate. ATP + 2-[(2-Aminoethylcarbamoyl)methyl]-2-hydroxybutanedioate + L-2,3-Diaminopropanoate <=> AMP + Diphosphate + 2-[(L-Alanin-3-ylcarbamoyl)methyl]-3-(2-aminoethylcarbamoyl)-2-hydroxypropanoate (R12311, EC 6.3.2.55). Catalysed by 2-[(L-alanin-3-ylcarbamoyl)methyl]-3-(2-aminoethylcarbamoyl)-2-hydroxypropanoate/diaminobutyryl-citryl-ethanolamine synthase: Psyr_2587.
  2-[(L-Alanin-3-ylcarbamoyl)methyl]-3-(2-aminoethylcarbamoyl)-2-hydroxypropanoate <=> Staphyloferrin B. ATP + 2-[(L-Alanin-3-ylcarbamoyl)methyl]-3-(2-aminoethylcarbamoyl)-2-hydroxypropanoate + 2-Oxoglutarate <=> AMP + Diphosphate + Staphyloferrin B (R12312, EC 6.3.2.56). Catalysed by staphyloferrin B/achromobactin synthase: Psyr_2589.
  Thiamin monophosphate <=> Thiamine. Thiamin monophosphate + H2O <=> Thiamine + Orthophosphate (R02135, EC 3.1.3.100). Catalysed by ribosome biogenesis GTPase / thiamine phosphate phosphatase: Psyr_0563.
  2-trans,6-trans-Farnesal <=> Farnesoic acid. 2-trans,6-trans-Farnesal + NAD+ + H2O <=> Farnesoic acid + NADH + H+ (R08146, EC 1.2.1.3). Catalysed by aldehyde dehydrogenase (NAD+): Psyr_3402, Psyr_3524.
  3-Ureidopropionate <=> beta-Alanine. 3-Ureidopropionate + H2O <=> beta-Alanine + CO2 + Ammonia (R00905, EC 3.5.1.6). Catalysed by beta-ureidopropionase / N-carbamoyl-L-amino-acid hydrolase: Psyr_3056.
  (R)-3-Ureidoisobutyrate <=> (R)-3-Amino-2-methylpropanoate. (R)-3-Ureidoisobutyrate + H2O <=> (R)-3-Amino-2-methylpropanoate + CO2 + Ammonia (R04666, EC 3.5.1.6). Catalysed by beta-ureidopropionase / N-carbamoyl-L-amino-acid hydrolase: Psyr_3056.
  L-Threonine <=> 2-Oxobutanoate. L-Threonine <=> 2-Oxobutanoate + Ammonia (R00996, EC 4.3.1.19). Catalysed by threonine dehydratase: Psyr_1672, Psyr_4846.
  7,8-Dihydroneopterin 3'-triphosphate <=> 6-Pyruvoyltetrahydropterin. 7,8-Dihydroneopterin 3'-triphosphate <=> 6-Pyruvoyltetrahydropterin + Triphosphate (R04286, EC 4.2.3.12). Catalysed by 6-pyruvoyltetrahydropterin/6-carboxytetrahydropterin synthase: Psyr_3215.
  Ammonia <=> L-Glutamine. ATP + L-Glutamate + Ammonia <=> ADP + Orthophosphate + L-Glutamine (R00253, EC 6.3.1.2). Catalysed by glutamine synthetase: Psyr_2273, Psyr_3492, Psyr_4817, Psyr_4867, Psyr_4868.
  Very-long-chain acyl-CoA <=> Very-long-chain alpha-carboxyacyl-CoA. ATP + Very-long-chain acyl-CoA + HCO3- <=> ADP + Orthophosphate + Very-long-chain alpha-carboxyacyl-CoA (R13256, EC 6.4.1.-). Catalysed by acetyl-CoA/propionyl-CoA/long-chain acyl-CoA carboxylase, biotin carboxylase, biotin carboxyl carrier protein: Psyr_0500.
  3-Oxopropanoate <=> Acetyl-CoA. 3-Oxopropanoate + CoA + NAD+ <=> Acetyl-CoA + CO2 + NADH + H+ (R00705, EC 1.2.1.18, 1.2.1.27). Catalysed by malonate-semialdehyde dehydrogenase (acetylating) / methylmalonate-semialdehyde dehydrogenase: Psyr_0679, Psyr_0689, Psyr_3271.
  3-Oxopropanoate <=> Acetyl-CoA. 3-Oxopropanoate + CoA + NADP+ <=> Acetyl-CoA + CO2 + NADPH + H+ (R00706, EC 1.2.1.18). Catalysed by malonate-semialdehyde dehydrogenase (acetylating) / methylmalonate-semialdehyde dehydrogenase: Psyr_0679, Psyr_0689, Psyr_3271.
  1-Dephospho-KDO2-lipid A <=> 1-PEtN-KDO2-lipid A. Phosphatidylethanolamine + 1-Dephospho-KDO2-lipid A <=> Diacylglycerol + 1-PEtN-KDO2-lipid A (R12202, EC 2.7.8.43). Catalysed by lipid A ethanolaminephosphotransferase: Psyr_1562.
  3-Aminopropanal <=> beta-Alanine. 3-Aminopropanal + NAD+ + H2O <=> beta-Alanine + NADH + H+ (R00904, EC 1.2.1.3). Catalysed by aldehyde dehydrogenase (NAD+): Psyr_3402, Psyr_3524.
  8-Amino-7-(carboxyamino)nonanoate <=> Dethiobiotin. 8-Amino-7-(carboxyamino)nonanoate + ATP <=> Dethiobiotin + ADP + Orthophosphate (R12934, EC 6.3.3.3). Catalysed by dethiobiotin synthetase: Psyr_4683.
  CDP-4-dehydro-6-deoxy-D-glucose <=> CDP-4-dehydro-3,6-dideoxy-D-glucose. CDP-4-dehydro-3,6-dideoxy-D-glucose + NAD+ + H2O <=> CDP-4-dehydro-6-deoxy-D-glucose + NADH + H+ (R03391, EC 1.17.1.1). Catalysed by CDP-4-dehydro-6-deoxyglucose reductase, E3: Psyr_0303.
  CDP-4-dehydro-6-deoxy-D-glucose <=> CDP-4-dehydro-3,6-dideoxy-D-glucose. CDP-4-dehydro-3,6-dideoxy-D-glucose + NADP+ + H2O <=> CDP-4-dehydro-6-deoxy-D-glucose + NADPH + H+ (R03392, EC 1.17.1.1). Catalysed by CDP-4-dehydro-6-deoxyglucose reductase, E3: Psyr_0303.
  1D-myo-Inositol 3-phosphate <=> myo-Inositol. 1D-myo-Inositol 3-phosphate + H2O <=> myo-Inositol + Orthophosphate (R01187, EC 3.1.3.25). Catalysed by myo-inositol-1(or 4)-monophosphatase: Psyr_1233, Psyr_4507.
  L-Arginine <=> Agmatine. L-Arginine <=> Agmatine + CO2 (R00566, EC 4.1.1.19). Catalysed by arginine decarboxylase: Psyr_4381.
  (S)-Malate <=> Pyruvate + CO2. (S)-Malate + NADP+ <=> Pyruvate + CO2 + NADPH + H+ (R00216, EC 1.1.1.40). Catalysed by malate dehydrogenase (oxaloacetate-decarboxylating)(NADP+): Psyr_0401.
  D-Galactose <=> alpha-D-Galactose (R10619, EC 5.1.3.3). Catalysed by aldose 1-epimerase: Psyr_0896, Psyr_2369.
  2-Oxo-2,3-dihydrofuran-5-acetate <=> 3-Oxoadipate. 2-Oxo-2,3-dihydrofuran-5-acetate + H2O <=> 3-Oxoadipate (R02991, EC 3.1.1.24). Catalysed by 3-oxoadipate enol-lactonase: Psyr_0031, Psyr_3005.
  sn-Glycerol 3-phosphate <=> 1-Acyl-sn-glycerol 3-phosphate. sn-Glycerol 3-phosphate + Acyl-CoA <=> 1-Acyl-sn-glycerol 3-phosphate + CoA (R00851, EC 2.3.1.15). Catalysed by glycerol-3-phosphate O-acyltransferase: Psyr_1328.
  1-Acyl-sn-glycerol 3-phosphate <=> Phosphatidate. Phosphatidate + CoA <=> 1-Acyl-sn-glycerol 3-phosphate + Acyl-CoA (R02241, EC 2.3.1.51). Catalysed by 1-acyl-sn-glycerol-3-phosphate acyltransferase: Psyr_0009.
  2,5-Dioxopentanoate <=> 2-Oxoglutarate. 2,5-Dioxopentanoate + NADP+ + H2O <=> 2-Oxoglutarate + NADPH + H+ (R00264, EC 1.2.1.26, 1.2.1.3). Catalysed by aldehyde dehydrogenase (NAD+): Psyr_3402, Psyr_3524; 2,5-dioxopentanoate dehydrogenase: Psyr_3157.
  (S)-1-Pyrroline-5-carboxylate <=> L-Proline. L-Proline + NAD+ <=> (S)-1-Pyrroline-5-carboxylate + NADH + H+ (R01248, EC 1.5.1.2). Catalysed by pyrroline-5-carboxylate reductase: Psyr_0476.
  3-(Methylthio)propanoyl-CoA <=> 3-(Methylthio)acryloyl-CoA. 3-(Methylthio)propanoyl-CoA + Acceptor <=> 3-(Methylthio)acryloyl-CoA + Reduced acceptor (R11130, EC 1.3.99.41). Catalysed by 3-(methylsulfanyl)propanoyl-CoA dehydrogenase: Psyr_4677, Psyr_4681.
  Prephenate <=> 3-(4-Hydroxyphenyl)pyruvate. Prephenate + NAD+ <=> 3-(4-Hydroxyphenyl)pyruvate + CO2 + NADH + H+ (R01728, EC 1.3.1.12). Catalysed by cyclohexadieny/prephenate dehydrogenase / 3-phosphoshikimate 1-carboxyvinyltransferase: Psyr_3644.
  Benzaldehyde <=> Benzoate. Benzaldehyde + NAD+ + H2O <=> Benzoate + NADH + H+ (R01419, EC 1.2.1.28). Catalysed by benzaldehyde dehydrogenase (NAD): Psyr_2734.
  L-Arogenate <=> L-Phenylalanine. L-Arogenate <=> L-Phenylalanine + H2O + CO2 (R00691, EC 4.2.1.51, 4.2.1.91). Catalysed by cyclohexadienyl dehydratase: Psyr_1151; chorismate mutase / prephenate dehydratase: Psyr_3645.
  UDP-glucuronate <=> UDP-D-galacturonate (R01385, EC 5.1.3.6). Catalysed by UDP-glucuronate 4-epimerase: Psyr_5106.
  UDP-N-acetyl-alpha-D-glucosamine <=> UDP-N-acetyl-D-mannosamine (R00420, EC 5.1.3.14). Catalysed by UDP-N-acetylglucosamine 2-epimerase (non-hydrolysing): Psyr_1032.
  Hexadecanoic acid <=> Palmitoyl-CoA. ATP + Hexadecanoic acid + CoA <=> AMP + Palmitoyl-CoA + Diphosphate (R01280, EC 6.2.1.3). Catalysed by long-chain-fatty-acid---CoA ligase: Psyr_3834, Psyr_3836.
  Ubiquinone + NADH + H+ => Ubiquinol + NAD+. Ubiquinone + NADH + H+ + 4 H+ <=> Ubiquinol + NAD+ + 4 H+ (R11945, EC 7.1.1.2). Catalysed by NADH-quinone oxidoreductase subunit A: Psyr_3197; NADH-quinone oxidoreductase subunit B: Psyr_3198; NADH-quinone oxidoreductase subunit E: Psyr_3200; NADH-quinone oxidoreductase subunit F: Psyr_3201; NADH-quinone oxidoreductase subunit G: Psyr_3202; NADH-quinone oxidoreductase subunit H: Psyr_3203; NADH-quinone oxidoreductase subunit I: Psyr_3204; NADH-quinone oxidoreductase subunit J: Psyr_3205; NADH-quinone oxidoreductase subunit K: Psyr_3206; NADH-quinone oxidoreductase subunit L: Psyr_3207; NADH-quinone oxidoreductase subunit M: Psyr_3208; NADH-quinone oxidoreductase subunit N: Psyr_3209; NADH-quinone oxidoreductase subunit C/D: Psyr_3199.
  D-Ribose 5-phosphate <=> 5-Phospho-alpha-D-ribose 1-diphosphate. ATP + D-Ribose 5-phosphate <=> AMP + 5-Phospho-alpha-D-ribose 1-diphosphate (R01049, EC 2.7.6.1). Catalysed by ribose-phosphate pyrophosphokinase: Psyr_0944.
  2-Oxoadipate <=> Glutaryl-CoA. 2-Oxoadipate + CoA + NAD+ <=> Glutaryl-CoA + CO2 + NADH + H+ (R01933, EC 1.2.1.-). Catalysed by dihydrolipoyl dehydrogenase: Psyr_2011; 2-oxoglutarate dehydrogenase E2 component (dihydrolipoamide succinyltransferase): Psyr_2010.
  3-Dehydroshikimate <=> 3,4-Dihydroxybenzoate. 3-Dehydroshikimate <=> 3,4-Dihydroxybenzoate + H2O (R01627, EC 4.2.1.118). Catalysed by 3-dehydroshikimate dehydratase: Psyr_2130.
  Malonyl-[acyl-carrier protein] + Hexadecanoyl-[acp] <=> 3-Oxostearoyl-[acp]. Hexadecanoyl-[acp] + Malonyl-[acyl-carrier protein] <=> 3-Oxostearoyl-[acp] + Acyl-carrier protein + CO2 (R07762, EC 2.3.1.179, 2.3.1.41). Catalysed by 3-oxoacyl-[acyl-carrier-protein] synthase I: Psyr_0425, Psyr_2019; 3-oxoacyl-[acyl-carrier-protein] synthase II: Psyr_0422, Psyr_1649.
  3-Oxostearoyl-[acp] <=> (3R)-3-Hydroxyoctadecanoyl-[acyl-carrier protein]. 3-Oxostearoyl-[acp] + NADPH + H+ <=> (3R)-3-Hydroxyoctadecanoyl-[acyl-carrier protein] + NADP+ (R07763, EC 1.1.1.100). Catalysed by 3-oxoacyl-[acyl-carrier protein] reductase: Psyr_0423, Psyr_0644, Psyr_1647, Psyr_1892, Psyr_3542, Psyr_4075.
  (3R)-3-Hydroxyoctadecanoyl-[acyl-carrier protein] <=> (2E)-Octadecenoyl-[acp]. (3R)-3-Hydroxyoctadecanoyl-[acyl-carrier protein] <=> (2E)-Octadecenoyl-[acp] + H2O (R07764, EC 2.3.1.-, 4.2.1.-). Catalysed by 3-hydroxyacyl-[acyl-carrier-protein] dehydratase: Psyr_1354.
  (2E)-Octadecenoyl-[acp] <=> Octadecanoyl-[acyl-carrier protein]. (2E)-Octadecenoyl-[acp] + NADH + H+ <=> Octadecanoyl-[acyl-carrier protein] + NAD+ (R07765, EC 1.3.1.9). Catalysed by enoyl-[acyl-carrier protein] reductase I: Psyr_1754.
  Retinol <=> Retinal. Retinol + NAD+ <=> Retinal + NADH + H+ (R02124, EC 1.1.1.1). Catalysed by S-(hydroxymethyl)glutathione dehydrogenase / alcohol dehydrogenase: Psyr_1367, Psyr_2956.
  CoA <=> Acyl-carrier protein. CoA + Apo-[acyl-carrier protein] <=> Adenosine 3',5'-bisphosphate + Acyl-carrier protein (R01625, EC 2.7.8.7, 2.7.8.-). Catalysed by enterobactin synthetase component D / holo-[acyl-carrier protein] synthase: Psyr_3713; 4'-phosphopantetheinyl transferase: Psyr_4661.
  Acyl-carrier protein <=> Pantetheine 4'-phosphate. Acyl-carrier protein + H2O <=> Pantetheine 4'-phosphate + Apo-[acyl-carrier protein] (R01623, EC 3.1.4.14). Catalysed by acyl carrier protein phosphodiesterase: Psyr_4050.
  Pantetheine 4'-phosphate <=> Dephospho-CoA. Dephospho-CoA + H2O <=> Pantetheine 4'-phosphate + AMP (R03036, EC 3.6.1.9). Catalysed by nucleoside triphosphate diphosphatase: Psyr_3694.
  Acetoacetyl-CoA <=> Acetoacetate. Succinyl-CoA + Acetoacetate <=> Succinate + Acetoacetyl-CoA (R00410, EC 2.8.3.5). Catalysed by 3-oxoacid CoA-transferase subunit A: Psyr_3237; 3-oxoacid CoA-transferase subunit B: Psyr_3238.
  (S)-3-Hydroxybutanoyl-CoA <=> (R)-3-Hydroxybutanoyl-CoA (R03276, EC 5.1.2.3). Catalysed by 3-hydroxyacyl-CoA dehydrogenase / enoyl-CoA hydratase / 3-hydroxybutyryl-CoA epimerase / enoyl-CoA isomerase: Psyr_3290.
  3-Oxopropanoate <=> beta-Alanine. L-Alanine + 3-Oxopropanoate <=> Pyruvate + beta-Alanine (R00907, EC 2.6.1.18). Catalysed by beta-alanine--pyruvate transaminase: Psyr_0678.
  3-Oxopropanoate <=> beta-Alanine. beta-Alanine + 2-Oxoglutarate <=> 3-Oxopropanoate + L-Glutamate (R00908, EC 2.6.1.19). Catalysed by 4-aminobutyrate aminotransferase / (S)-3-amino-2-methylpropionate transaminase / 5-aminovalerate transaminase: Psyr_0146.
  Propanoyl-CoA <=> Propanoyl phosphate. Propanoyl-CoA + Orthophosphate <=> Propanoyl phosphate + CoA (R00921, EC 2.3.1.8). Catalysed by phosphate acetyltransferase: Psyr_1007.
  Propanoyl-CoA <=> 2-Methylacetoacetyl-CoA. Propanoyl-CoA + Acetyl-CoA <=> CoA + 2-Methylacetoacetyl-CoA (R00927, EC 2.3.1.16). Catalysed by acetyl-CoA acyltransferase: Psyr_3289.
  2,5-Dichloro-4-oxohex-2-enedioate <=> 2,5-Dichloro-carboxymethylenebut-2-en-4-olide. 2,5-Dichloro-carboxymethylenebut-2-en-4-olide + H2O <=> 2,5-Dichloro-4-oxohex-2-enedioate (R06835, EC 3.1.1.45). Catalysed by carboxymethylenebutenolidase: Psyr_2534.
  Fumarate <=> L-Aspartate. L-Aspartate <=> Fumarate + Ammonia (R00490, EC 4.3.1.1). Catalysed by aspartate ammonia-lyase: aspA (Psyr_5051).
  L-Glutamate <=> L-Glutamine. L-Glutamine + H2O <=> L-Glutamate + Ammonia (R00256, EC 3.5.1.2, 6.3.5.5). Catalysed by glutaminase: Psyr_2292; carbamoyl-phosphate synthase large subunit: carB; carbamoyl-phosphate synthase small subunit: Psyr_4192.
  2-Oxoglutaramate <=> 2-Oxoglutarate. 2-Oxoglutaramate + H2O <=> 2-Oxoglutarate + Ammonia (R00269, EC 3.5.1.3). Catalysed by omega-amidase: Psyr_1254.
  L-Glutamate <=> D-Glutamate (R00260, EC 5.1.1.3). Catalysed by glutamate racemase: Psyr_0952.
  2-Oxoglutarate <=> L-Glutamate. 2 L-Glutamate + NADP+ <=> L-Glutamine + 2-Oxoglutarate + NADPH + H+ (R00114, EC 1.4.1.13). Catalysed by glutamate synthase (NADPH) large chain: gltB; glutamate synthase (NADPH) small chain: gltD.
  L-Glutamate <=> (S)-1-Pyrroline-5-carboxylate. (S)-1-Pyrroline-5-carboxylate + NAD+ + 2 H2O <=> L-Glutamate + NADH + H+ (R00707, EC 1.2.1.88). Catalysed by RHH-type transcriptional regulator, proline utilization regulon repressor / proline dehydrogenase / delta 1-pyrroline-5-carboxylate dehydrogenase: putA.
  2-Oxoglutarate <=> L-Glutamate. L-Glutamate + NAD+ + H2O <=> 2-Oxoglutarate + Ammonia + NADH + H+ (R00243, EC 1.4.1.2). Catalysed by glutamate dehydrogenase: Psyr_1724.
  Glyoxylate <=> Glycolate. Glycolate + NADP+ <=> Glyoxylate + NADPH + H+ (R00465, EC 1.1.1.79). Catalysed by glyoxylate/hydroxypyruvate/2-ketogluconate reductase: Psyr_1043; glyoxylate/hydroxypyruvate reductase: Psyr_0147.
  L-erythro-4-Hydroxyglutamate <=> L-1-Pyrroline-3-hydroxy-5-carboxylate. L-1-Pyrroline-3-hydroxy-5-carboxylate + NAD+ + 2 H2O <=> L-erythro-4-Hydroxyglutamate + NADH + H+ (R04444, EC 1.2.1.88). Catalysed by RHH-type transcriptional regulator, proline utilization regulon repressor / proline dehydrogenase / delta 1-pyrroline-5-carboxylate dehydrogenase: putA.
  L-erythro-4-Hydroxyglutamate <=> L-1-Pyrroline-3-hydroxy-5-carboxylate. L-1-Pyrroline-3-hydroxy-5-carboxylate + NADP+ + 2 H2O <=> L-erythro-4-Hydroxyglutamate + NADPH + H+ (R04445, EC 1.2.1.88). Catalysed by RHH-type transcriptional regulator, proline utilization regulon repressor / proline dehydrogenase / delta 1-pyrroline-5-carboxylate dehydrogenase: putA.
  L-erythro-4-Hydroxyglutamate <=> L-4-Hydroxyglutamate semialdehyde. L-erythro-4-Hydroxyglutamate + NADH + H+ <=> L-4-Hydroxyglutamate semialdehyde + NAD+ + H2O (R05051, EC 1.2.1.88). Catalysed by RHH-type transcriptional regulator, proline utilization regulon repressor / proline dehydrogenase / delta 1-pyrroline-5-carboxylate dehydrogenase: putA.
  Glyoxylate <=> Glycolate. Glycolate + Acceptor <=> Glyoxylate + Reduced acceptor (R00476, EC 1.1.99.14). Catalysed by glycolate dehydrogenase FAD-linked subunit: Psyr_3331; glycolate dehydrogenase FAD-binding subunit: Psyr_3332; glycolate dehydrogenase iron-sulfur subunit: Psyr_3333.
  Pyridoxine <=> Pyridoxine phosphate. ATP + Pyridoxine <=> ADP + Pyridoxine phosphate (R01909, EC 2.7.1.35). Catalysed by pyridoxine kinase: Psyr_5070.
  Glycine <=> L-Threonine. L-Threonine <=> Glycine + Acetaldehyde (R00751, EC 4.1.2.48). Catalysed by threonine aldolase: Psyr_3557, Psyr_4766.
  Ammonia <=> Carbamoyl phosphate. ATP + Ammonia + HCO3- <=> ADP + Carbamoyl phosphate + H2O (R00150, EC 2.7.2.2). Catalysed by carbamate kinase: Psyr_2686.
  alpha-Aminopropiononitrile <=> Alanine. alpha-Aminopropiononitrile + 2 H2O <=> Alanine + Ammonia (R03542, EC 3.5.5.1). Catalysed by nitrilase: Psyr_0007.
  gamma-Amino-gamma-cyanobutanoate <=> Glutamate. gamma-Amino-gamma-cyanobutanoate + 2 H2O <=> Glutamate + Ammonia (R01887, EC 3.5.5.1). Catalysed by nitrilase: Psyr_0007.
  Oxaloacetate <=> Pyruvate. Oxaloacetate <=> Pyruvate + CO2 (R00217, EC 4.1.1.112). Catalysed by oxaloacetate decarboxylase: Psyr_1256.
  Pyruvate <=> (S)-Lactate. (S)-Lactate + 2 Ferricytochrome c <=> Pyruvate + 2 Ferrocytochrome c + 2 H+ (R00196, EC 1.1.2.3). Catalysed by L-lactate dehydrogenase (cytochrome): Psyr_0908.
  Acetate <=> Acetyl adenylate. ATP + Acetate <=> Diphosphate + Acetyl adenylate (R00316, EC 6.2.1.1). Catalysed by acetyl-CoA synthetase: Psyr_3572.
  Acetyl adenylate <=> Acetyl-CoA. Acetyl adenylate + CoA <=> AMP + Acetyl-CoA (R00236, EC 6.2.1.1). Catalysed by acetyl-CoA synthetase: Psyr_3572.
  Acetaldehyde <=> Acetate. Acetaldehyde + NAD+ + H2O <=> Acetate + NADH + H+ (R00710, EC 1.2.1.3). Catalysed by aldehyde dehydrogenase (NAD+): Psyr_3402, Psyr_3524.
  Acetaldehyde <=> Acetate. Acetaldehyde + NADP+ + H2O <=> Acetate + NADPH + H+ (R00711, EC 1.2.1.-). Catalysed by aldehyde dehydrogenase: Psyr_0629.
  Methylphosphonate <=> alpha-D-Ribose 1-methylphosphonate 5-triphosphate. ATP + Methylphosphonate <=> alpha-D-Ribose 1-methylphosphonate 5-triphosphate + Adenine (R10185, EC 2.7.8.37). Catalysed by alpha-D-ribose 1-methylphosphonate 5-triphosphate synthase subunit PhnL: Psyr_2256; alpha-D-ribose 1-methylphosphonate 5-triphosphate synthase subunit PhnI: Psyr_2253; alpha-D-ribose 1-methylphosphonate 5-triphosphate synthase subunit PhnH: Psyr_2252; alpha-D-ribose 1-methylphosphonate 5-triphosphate synthase subunit PhnG: Psyr_2251.
